Model Exported from COBRA Toolbox (LucaKristinas/msc-thesis-metabolism-to-ecology), a genome-scale metabolic model of an organism or community that the file does not name: subsystems with one or two reactions

1. aldehyde dehydrogenase (acetaldehyde, NAD), EC 1.2.1.3
   H2O + Nicotinamide adenine dinucleotide + Acetaldehyde → 2 H+ + Nicotinamide adenine dinucleotide - reduced + Acetate  (cytosol)
   Genes: I3242_02515
Subsystem: Glycolysis

1. phosphoribosylpyrophosphate synthetase, EC 2.7.6.1
   ATP + alpha-D-Ribose 5-phosphate ⇌ H+ + AMP + 5-Phospho-alpha-D-ribose 1-diphosphate  (cytosol)
   Genes: I3242_03360 or I3242_01115
Subsystem: Pentose phosphate pathwa

1. ribokinase, EC 2.7.1.15
   ATP + D-Ribose → ADP + H+ + alpha-D-Ribose 5-phosphate  (cytosol)
   Genes: I3242_07765 or I3242_06140
2. ribose-5-phosphate isomerase, EC 5.3.1.6
   alpha-D-Ribose 5-phosphate ⇌ D-Ribulose 5-phosphate  (cytosol)
   Genes: I3242_08540
Subsystem: Pentose phosphate pathway

1. fructose 6-phosphate phosphoketolase, EC 4.1.2.22
   Phosphate + D-Fructose 6-phosphate → H2O + D-Erythrose 4-phosphate + Acetyl phosphate  (cytosol)
   Genes: I3242_03425
   Evidence: PMID 11292814, 24077711
2. D-xylulose 5-phosphate phosphoketolase, EC 4.1.2.9
   Phosphate + D-Xylulose 5-phosphate → H2O + Glyceraldehyde 3-phosphate + Acetyl phosphate  (cytosol)
   Genes: I3242_03425
   Evidence: PMID 11292814, 24077711
Subsystem: Phosphoketolase pathway

1. Lumped reaction for: TALA, TKT1
   alpha-D-Ribose 5-phosphate + D-Xylulose 5-phosphate ⇌ D-Erythrose 4-phosphate + D-Fructose 6-phosphate  (cytosol)
2. transketolase, EC 2.2.1.1
   D-Erythrose 4-phosphate + D-Xylulose 5-phosphate ⇌ Glyceraldehyde 3-phosphate + D-Fructose 6-phosphate  (cytosol)
   Genes: I3242_05740
Subsystem: Phosphoketolase Pathway

1. phosphoenolpyruvate carboxylase, EC 4.1.1.31
   H2O + CO2 + Phosphoenolpyruvate → H+ + Phosphate + Oxaloacetate  (cytosol)
   Genes: I3242_00215
2. inorganic diphosphatase, EC 3.6.1.1
   H2O + Diphosphate → H+ + 2 Phosphate  (cytosol)
   Genes: I3242_01270
Subsystem: Anaplerotic Reactions

1. sucrose hydrolyzing enzyme, EC 3.2.1.20, 3.2.1.26, 3.2.1.48
   H2O + Sucrose → D-Fructose + alpha-D-Glucose  (cytosol)
   Genes: I3242_00580 or I3242_07015
Subsystem: Starch sucrose MetabolismGalactose Metabolism

1. xylose isomerase, EC 5.3.1.5
   alpha-D-Glucose ⇌ D-Fructose  (cytosol)
   Genes: I3242_08110
Subsystem: Fructose and Mannose Metabolism

1. acetyl CoA carboxylase, EC 6.4.1.2, 6.3.4.14
   ATP + Bicarbonate + Acetyl-CoA → ADP + H+ + Phosphate + Malonyl-CoA  (cytosol)
   Genes: I3242_09045 and I3242_09040
Subsystem: Fatty Acid Metabolism

1. dTDP-4-dehydro-6-deoxy-D-glucose 3,5-epimerase, EC 5.1.3.13
   dTDP-4-dehydro-6-deoxy-D-glucose → dTDP-4-dehydro-6-deoxy-L-mannose  (cytosol)
   Genes: I3242_09415
Subsystem: Polyketide sugar unit biosynthesis

1. dTDP-4-dehydro-6-deoxy-D-glucose 3,5-epimerase, EC 5.1.3.13
   dTDP-4-dehydro-6-deoxy-D-glucose → dTDP-4-dehydro-6-deoxy-L-mannose  (cytosol)
   Genes: I3242_09415
Subsystem: Streptomycin biosynthesis

1. N-acetylglucosamine kinase, EC 2.7.1.59
   ATP + N-Acetyl-D-glucosamine → ADP + H+ + N-Acetyl-D-glucosamine 6-phosphate  (cytosol)
   Genes: I3242_06590
2. Non-growth associated maintenance requirements, EC 3.6.1.15, 3.6.1.3, 3.6.1.5
   ATP + H2O → ADP + H+ + Phosphate  (cytosol)
Subsystem: Unassigned

1. thiamine diphosphokinase, EC 2.7.6.2
   ATP + Thiamin → H+ + AMP + Thiamine diphosphate  (cytosol)
   Genes: I3242_06480
Subsystem: Thiamine Metabolism

1. cob(I)alamin adenosyltransferase, EC 2.5.1.17
   ATP + H+ + Cob(I)alamin ⇌ Adenosylcobalamin + Inorganic triphosphate  (cytosol)
Subsystem: Porphyrin and chlorophyll Metabolism

1. ATP synthase (four_protons_for_one_ATP), EC 3.6.3.14
   4 H+ [extracellular] + ADP [cytosol] + Phosphate [cytosol] ⇌ ATP [cytosol] + H2O [cytosol] + 3 H+ [cytosol]
   Genes: I3242_01300 and I3242_01310 and I3242_01305 and I3242_01330 and I3242_01325 and I3242_01335 and I3242_01320 and I3242_01315
Subsystem: Energy Metabolism

1. glucose-1-phosphate thymidylyl transferase, EC 2.7.7.24
   H+ + D-Glucose 1-phosphate + dTTP ⇌ Diphosphate + dTDPglucose  (cytosol)
   Genes: I3242_09410
Subsystem: Nucleotide Sugar Metabolism

1. Lumped reaction for: XYLabc, XYLK, XYLI1
   D-Xylose [extracellular] + 2 ATP [cytosol] + H2O [cytosol] → 2 ADP [cytosol] + 2 H+ [cytosol] + Phosphate [cytosol] + D-Xylulose 5-phosphate [cytosol]
Subsystem: Pentose and Glucoronate Metabolism

1. Lumped reaction for: ACONTb, ICDHy, CS, ACONTa
   H2O + Nicotinamide adenine dinucleotide phosphate + Oxaloacetate + Acetyl-CoA → 2-Oxoglutarate + Nicotinamide adenine dinucleotide phosphate - reduced + CO2 + H+ + Coenzyme A  (cytosol)
Subsystem: Citrate Acid Cycle

1. Lumped reaction for: ASNTRAT, ASPTA, ALATA_L, ASPTRS(Asn), ALAR, ALATRS, ASPT
   3 ATP + L-Glutamine + H2O + 2 L-Aspartate + 2 2-Oxoglutarate + 3 L-Alanine + tRNA(Asn) + tRNA(Ala) → ADP + L-Asparaginyl-tRNA(Asn) + H+ + Phosphate + 2 L-Glutamate + Oxaloacetate + Pyruvate + 2 AMP + 2 Diphosphate + D-Alanine + L-Alanyl-tRNA(Ala) + Fumarate + Ammonium  (cytosol)
Subsystem: Alanine Aspartate Metabolism

1. Lumped reaction for: GLNTRAT, GLUTRS(Gln)
   2 ATP + L-Glutamine + H2O + tRNA(Gln) → ADP + H+ + Phosphate + L-Glutaminyl-tRNA(Gln) + AMP + Diphosphate  (cytosol)
Subsystem: Aminoacyl-tRNA Biosynthesis

1. Lumped reaction for: GLNTRAT, GLUTRS(Gln)
   2 ATP + L-Glutamine + H2O + tRNA(Gln) → ADP + H+ + Phosphate + L-Glutaminyl-tRNA(Gln) + AMP + Diphosphate  (cytosol)
2. Lumped reaction for: GLUSy, GF6PTA, GLUDy, NADS2, GLNS
   2 L-Glutamine + D-Fructose 6-phosphate + 2 H2O + 2 ATP + Deamino-NAD+ → 2 H+ + 2 L-Glutamate + D-Glucosamine 6-phosphate + AMP + Diphosphate + Nicotinamide adenine dinucleotide + ADP + Phosphate  (cytosol)
Subsystem: Glutamate Metabolism

1. Lumped reaction for: ARGTRS, Pseudo_Group_14, Pseudo_Group_13, Pseudo_Group_15, CBPS, PROTRS, P5CR, P5CRx
   7 ATP + tRNA(Arg) + 2 N2-Acetyl-L-ornithine + Nicotinamide adenine dinucleotide phosphate - reduced + 2-Oxoglutarate + L-Aspartate + 1-Pyrroline-5-carboxylate + L-Glutamine + Bicarbonate + tRNA(Pro) + Nicotinamide adenine dinucleotide - reduced → 3 AMP + 3 Diphosphate + L-Arginyl-tRNA(Arg) + 4 ADP + 2 N-Acetyl-L-glutamyl 5-phosphate + 2 Phosphate + Nicotinamide adenine dinucleotide phosphate + H+ + Fumarate + L-Proline + L-Prolyl-tRNA(Pro) + Nicotinamide adenine dinucleotide  (cytosol)
Subsystem: Arginine Proline Metabolism

1. Lumped reaction for: ARGTRS, Pseudo_Group_14, Pseudo_Group_13, Pseudo_Group_15, CBPS, PROTRS, P5CR, P5CRx
   7 ATP + tRNA(Arg) + 2 N2-Acetyl-L-ornithine + Nicotinamide adenine dinucleotide phosphate - reduced + 2-Oxoglutarate + L-Aspartate + 1-Pyrroline-5-carboxylate + L-Glutamine + Bicarbonate + tRNA(Pro) + Nicotinamide adenine dinucleotide - reduced → 3 AMP + 3 Diphosphate + L-Arginyl-tRNA(Arg) + 4 ADP + 2 N-Acetyl-L-glutamyl 5-phosphate + 2 Phosphate + Nicotinamide adenine dinucleotide phosphate + H+ + Fumarate + L-Proline + L-Prolyl-tRNA(Pro) + Nicotinamide adenine dinucleotide  (cytosol)
Subsystem: Arginine proline Metabolism

1. Lumped reaction for: ARGTRS, Pseudo_Group_14, Pseudo_Group_13, Pseudo_Group_15, CBPS, PROTRS, P5CR, P5CRx
   7 ATP + tRNA(Arg) + 2 N2-Acetyl-L-ornithine + Nicotinamide adenine dinucleotide phosphate - reduced + 2-Oxoglutarate + L-Aspartate + 1-Pyrroline-5-carboxylate + L-Glutamine + Bicarbonate + tRNA(Pro) + Nicotinamide adenine dinucleotide - reduced → 3 AMP + 3 Diphosphate + L-Arginyl-tRNA(Arg) + 4 ADP + 2 N-Acetyl-L-glutamyl 5-phosphate + 2 Phosphate + Nicotinamide adenine dinucleotide phosphate + H+ + Fumarate + L-Proline + L-Prolyl-tRNA(Pro) + Nicotinamide adenine dinucleotide  (cytosol)
Subsystem: Proline, Arginine Metabolism

1. Lumped reaction for: Pseudo_Group_46, 3HAD160, T2DECAI, EAR120y, EAR140x, EAR60y, EAR160x, Pseudo_Group_47, EAR180y, EAR121y, TDPGDH, 3HAD80, 3OAS181, 3OAS161, AACPS_fa1, Pseudo_Group_44, 3OAR141, KAS1, 3OAR120, UAGDP, 3OAS180, 3OAS160, PAPPT2_new, PPTGS_BL, Pseudo_Group_42, TDPDRR, EAR161y, EAR121x, 3HAD180, 3OAS120, UGODDS, EAR100x, EAR141x, EAR140y, EAR181y, 3OAR121, ALAALAr, 3HAD161, 3OAR180, Pseudo_Group_43, 3OAS100, 3OAR100, EAR141y, UAGPT2_new, GLUR, tempname_new, 3OAR160, EAR180x, 3OAS141, 3HAD181, 3OAR80, EAR100y, 3HAD121, 3HAD60, FAS182ACP_BIF, EAR40x, EAR161x, CFAS_181, 3OAR161, EAR181x, EAR120x, UDCPDP, 3HAD120, EAR160y, 3OAR40, 3HAD141, 3OAS80, EAR80x, 3OAS121, 3OAS60, EAR80y, 3OAS140, 3OAR140, UAGCVT, 3HAD140, Pseudo_Group_41, 3HAD100, UAMAGS, UAPGR, Pseudo_Group_45, EAR40y, UAAGOS, UAMAS, 3OAR60, 3HAD40, 3OAR181, EAR60x
   D-Glucosamine 6-phosphate + 2 Acetyl-CoA + 48 H+ + trans-Hexadec-2-enoyl-[acyl-carrier protein] + 2 trans-Dec-2-enoyl-[acyl-carrier protein] + 36 Nicotinamide adenine dinucleotide phosphate - reduced + trans-Dodec-2-enoyl-[acyl-carrier protein] + 12 Nicotinamide adenine dinucleotide - reduced + trans-Tetradec-2-enoyl-[acyl-carrier protein] + trans-Hex-2-enoyl-[acyl-carrier protein] + 13 Malonyl-[acyl-carrier protein] + trans-octadec-2-enoyl-[acyl-carrier protein] + trans-3-cis-5-dodecenoyl-[acyl-carrier protein] + dTDPglucose + trans-Oct-2-enoyl-[acyl-carrier protein] + 15 ATP + Isobutyryl-CoA + 5 Malonyl-CoA + UTP + UDP-N-acetyl-D-glucosamine + dTDP-4-dehydro-6-deoxy-L-mannose + trans-3-cis-9-palmitoleoyl-[acyl-carrier protein] + trans-3-cis-7-myristoleoyl-[acyl-carrier protein] + trans-3-cis-11-vacceoyl-[acyl-carrier protein] + 2 D-Alanine + 2 D-Glutamate + 3 L-Alanine + L-Threonine + L-Serine + But-2-enoyl-[acyl-carrier protein] + S-Adenosyl-L-methionine + Phosphoenolpyruvate + Ornithine → 8 Coenzyme A + 12 H2O + 36 Nicotinamide adenine dinucleotide phosphate + Dodecanoyl-ACP (n-C12:0ACP) + 12 Nicotinamide adenine dinucleotide + Myristoyl-ACP (n-C14:0ACP) + Hexanoyl-ACP (n-C6:0ACP) + 18 CO2 + 2 Octadecanoyl-ACP (n-C18:0ACP) + cis-dodec-5-enoyl-[acyl-carrier protein] (n-C12:1) + dTDP-4-dehydro-6-deoxy-D-glucose + cis-hexadec-9-enoyl-[acyl-carrier protein] (n-C16:1) + 11 acyl carrier protein + cis-tetradec-7-enoyl-[acyl-carrier protein] (n-C14:1) + 6 AMP + 7 Diphosphate + Fatty acid-ACP (Iso-C14:0ACP) + UMP + Peptidoglycan subunit (A3_beta) + dTDP-L-rhamnose + Decanoyl-ACP (n-C10:0ACP) + 9 ADP + 11 Phosphate + cis-octadec-11-enoyl-[acyl-carrier protein] (n-C18:1) + Octanoyl-ACP (n-C8:0ACP) + UDP + L-Glutamate + Octadecynoyl-ACP (n-C18:2ACP) + Butyryl-ACP (n-C4:0ACP) + S-Adenosyl-L-homocysteine + Cyclopropane (19:0) fatty acid  (cytosol)
Subsystem: Cell Envelope Biosynthesis

1. Lumped reaction for: Pseudo_Group_46, 3HAD160, T2DECAI, EAR120y, EAR140x, EAR60y, EAR160x, Pseudo_Group_47, EAR180y, EAR121y, TDPGDH, 3HAD80, 3OAS181, 3OAS161, AACPS_fa1, Pseudo_Group_44, 3OAR141, KAS1, 3OAR120, UAGDP, 3OAS180, 3OAS160, PAPPT2_new, PPTGS_BL, Pseudo_Group_42, TDPDRR, EAR161y, EAR121x, 3HAD180, 3OAS120, UGODDS, EAR100x, EAR141x, EAR140y, EAR181y, 3OAR121, ALAALAr, 3HAD161, 3OAR180, Pseudo_Group_43, 3OAS100, 3OAR100, EAR141y, UAGPT2_new, GLUR, tempname_new, 3OAR160, EAR180x, 3OAS141, 3HAD181, 3OAR80, EAR100y, 3HAD121, 3HAD60, FAS182ACP_BIF, EAR40x, EAR161x, CFAS_181, 3OAR161, EAR181x, EAR120x, UDCPDP, 3HAD120, EAR160y, 3OAR40, 3HAD141, 3OAS80, EAR80x, 3OAS121, 3OAS60, EAR80y, 3OAS140, 3OAR140, UAGCVT, 3HAD140, Pseudo_Group_41, 3HAD100, UAMAGS, UAPGR, Pseudo_Group_45, EAR40y, UAAGOS, UAMAS, 3OAR60, 3HAD40, 3OAR181, EAR60x
   D-Glucosamine 6-phosphate + 2 Acetyl-CoA + 48 H+ + trans-Hexadec-2-enoyl-[acyl-carrier protein] + 2 trans-Dec-2-enoyl-[acyl-carrier protein] + 36 Nicotinamide adenine dinucleotide phosphate - reduced + trans-Dodec-2-enoyl-[acyl-carrier protein] + 12 Nicotinamide adenine dinucleotide - reduced + trans-Tetradec-2-enoyl-[acyl-carrier protein] + trans-Hex-2-enoyl-[acyl-carrier protein] + 13 Malonyl-[acyl-carrier protein] + trans-octadec-2-enoyl-[acyl-carrier protein] + trans-3-cis-5-dodecenoyl-[acyl-carrier protein] + dTDPglucose + trans-Oct-2-enoyl-[acyl-carrier protein] + 15 ATP + Isobutyryl-CoA + 5 Malonyl-CoA + UTP + UDP-N-acetyl-D-glucosamine + dTDP-4-dehydro-6-deoxy-L-mannose + trans-3-cis-9-palmitoleoyl-[acyl-carrier protein] + trans-3-cis-7-myristoleoyl-[acyl-carrier protein] + trans-3-cis-11-vacceoyl-[acyl-carrier protein] + 2 D-Alanine + 2 D-Glutamate + 3 L-Alanine + L-Threonine + L-Serine + But-2-enoyl-[acyl-carrier protein] + S-Adenosyl-L-methionine + Phosphoenolpyruvate + Ornithine → 8 Coenzyme A + 12 H2O + 36 Nicotinamide adenine dinucleotide phosphate + Dodecanoyl-ACP (n-C12:0ACP) + 12 Nicotinamide adenine dinucleotide + Myristoyl-ACP (n-C14:0ACP) + Hexanoyl-ACP (n-C6:0ACP) + 18 CO2 + 2 Octadecanoyl-ACP (n-C18:0ACP) + cis-dodec-5-enoyl-[acyl-carrier protein] (n-C12:1) + dTDP-4-dehydro-6-deoxy-D-glucose + cis-hexadec-9-enoyl-[acyl-carrier protein] (n-C16:1) + 11 acyl carrier protein + cis-tetradec-7-enoyl-[acyl-carrier protein] (n-C14:1) + 6 AMP + 7 Diphosphate + Fatty acid-ACP (Iso-C14:0ACP) + UMP + Peptidoglycan subunit (A3_beta) + dTDP-L-rhamnose + Decanoyl-ACP (n-C10:0ACP) + 9 ADP + 11 Phosphate + cis-octadec-11-enoyl-[acyl-carrier protein] (n-C18:1) + Octanoyl-ACP (n-C8:0ACP) + UDP + L-Glutamate + Octadecynoyl-ACP (n-C18:2ACP) + Butyryl-ACP (n-C4:0ACP) + S-Adenosyl-L-homocysteine + Cyclopropane (19:0) fatty acid  (cytosol)
2. Lumped reaction for: KAS15, MCOATA
   H+ + Acetyl-CoA + acyl carrier protein + Malonyl-CoA → 2 Coenzyme A + CO2 + Acetoacetyl-ACP  (cytosol)
Subsystem: Membrane Lipid Metabolism

1. Lumped reaction for: CYSTS, CYSTGLr, CYSTRS, Pseudo_Group_5
   L-Serine [cytosol] + L-Homocysteine [cytosol] + 2 H2O [cytosol] + 2 ATP [cytosol] + tRNA(Cys) [cytosol] + Cys-Gly [extracellular] → Ammonium [cytosol] + L-Cysteine [cytosol] + 2-Oxobutanoate [cytosol] + AMP [cytosol] + Diphosphate [cytosol] + L-Cysteinyl-tRNA(Cys) [cytosol] + ADP [cytosol] + H+ [cytosol] + Phosphate [cytosol] + Glycine [cytosol]
Subsystem: Cysteine Metabolism

1. Lumped reaction for: CYSTS, CYSTGLr, CYSTRS, Pseudo_Group_5
   L-Serine [cytosol] + L-Homocysteine [cytosol] + 2 H2O [cytosol] + 2 ATP [cytosol] + tRNA(Cys) [cytosol] + Cys-Gly [extracellular] → Ammonium [cytosol] + L-Cysteine [cytosol] + 2-Oxobutanoate [cytosol] + AMP [cytosol] + Diphosphate [cytosol] + L-Cysteinyl-tRNA(Cys) [cytosol] + ADP [cytosol] + H+ [cytosol] + Phosphate [cytosol] + Glycine [cytosol]
2. Lumped reaction for: Pseudo_Group_16, SERD_L, GLYALDDr, HSDx, Pseudo_Group_17, GLYCK, THRAr, THRAL, Pseudo_Group_18
   3 ATP + L-Aspartate + Nicotinamide adenine dinucleotide phosphate + L-Serine + 3 H2O + 3 Nicotinamide adenine dinucleotide + D-Glyceraldehyde + 2 L-Homoserine + Acetaldehyde + Glycine + L-Glutamate → 3 ADP + 2 4-Phospho-L-aspartate + Phosphate + 7 H+ + Nicotinamide adenine dinucleotide phosphate - reduced + 2 Ammonium + 2 Pyruvate + 3 Nicotinamide adenine dinucleotide - reduced + 2 L-Threonine + 2-Oxoglutarate  (cytosol)
Subsystem: Glycine, Serine Threonine Metabolism

1. Lumped reaction for: DNMPPA, DHFR, Pseudo_Group_52, DHFS, Pseudo_Group_51, DHNPA, DNTPPA, GTPCI, Pseudo_Group_9, DHPS
   2 H2O [cytosol] + Dihydroneopterin [cytosol] + 2 Nicotinamide adenine dinucleotide phosphate - reduced [cytosol] + 3 4-Aminobenzoate [cytosol] + 3 ATP [cytosol] + 2-Amino-4-hydroxy-6-hydroxymethyl-7,8-dihydropteridine [cytosol] + L-Glutamate [cytosol] + GTP [cytosol] + Folate [extracellular] + H+ [extracellular] → 2 Phosphate [cytosol] + 5 H+ [cytosol] + 7,8-Dihydrofolate [cytosol] + 2 Nicotinamide adenine dinucleotide phosphate [cytosol] + 5,6,7,8-Tetrahydrofolate [cytosol] + 3 Diphosphate [cytosol] + 2 Dihydropteroate [cytosol] + 2 AMP [cytosol] + ADP [cytosol] + 2 Glycolaldehyde [cytosol] + Formate [cytosol]
Subsystem: Folate Biosynthesis

1. Lumped reaction for: DNMPPA, DHFR, Pseudo_Group_52, DHFS, Pseudo_Group_51, DHNPA, DNTPPA, GTPCI, Pseudo_Group_9, DHPS
   2 H2O [cytosol] + Dihydroneopterin [cytosol] + 2 Nicotinamide adenine dinucleotide phosphate - reduced [cytosol] + 3 4-Aminobenzoate [cytosol] + 3 ATP [cytosol] + 2-Amino-4-hydroxy-6-hydroxymethyl-7,8-dihydropteridine [cytosol] + L-Glutamate [cytosol] + GTP [cytosol] + Folate [extracellular] + H+ [extracellular] → 2 Phosphate [cytosol] + 5 H+ [cytosol] + 7,8-Dihydrofolate [cytosol] + 2 Nicotinamide adenine dinucleotide phosphate [cytosol] + 5,6,7,8-Tetrahydrofolate [cytosol] + 3 Diphosphate [cytosol] + 2 Dihydropteroate [cytosol] + 2 AMP [cytosol] + ADP [cytosol] + 2 Glycolaldehyde [cytosol] + Formate [cytosol]
Subsystem: Folate Metabolism

1. Lumped reaction for: GLUSy, GF6PTA, GLUDy, NADS2, GLNS
   2 L-Glutamine + D-Fructose 6-phosphate + 2 H2O + 2 ATP + Deamino-NAD+ → 2 H+ + 2 L-Glutamate + D-Glucosamine 6-phosphate + AMP + Diphosphate + Nicotinamide adenine dinucleotide + ADP + Phosphate  (cytosol)
Subsystem: Aminosugars Metabolism

1. Lumped reaction for: GLUSy, GF6PTA, GLUDy, NADS2, GLNS
   2 L-Glutamine + D-Fructose 6-phosphate + 2 H2O + 2 ATP + Deamino-NAD+ → 2 H+ + 2 L-Glutamate + D-Glucosamine 6-phosphate + AMP + Diphosphate + Nicotinamide adenine dinucleotide + ADP + Phosphate  (cytosol)
Subsystem: Nicotinate nicotinamide Metabolism

1. Lumped reaction for: CLPNS2_BIF, PGPPH_BIF, LPAS_BIF, ALCD19, G3PD1, G3POA_BIF, CPD15L_BIF, CPD15S_BIF, AGPATr_BIF, UGALT_BIF, PHCYT_BIF, CDGPT_BIF
   2 phosphatidylglycerol (BIF-specific) + 2 H2O + 17 UDPglucose + 18 UDPgalactose + 16 Glycerol 3-phosphate + 0.4001 Myristoyl-ACP (n-C14:0ACP) + 1.4934 Palmitoyl-ACP (n-C16:0ACP) + 0.6414 Octadecanoyl-ACP (n-C18:0ACP) + 1.9936 cis-octadec-11-enoyl-[acyl-carrier protein] (n-C18:1) + D-Glyceraldehyde + 0.0488 cis-hexadec-9-enoyl-[acyl-carrier protein] (n-C16:1) + 0.0183 Octadecynoyl-ACP (n-C18:2ACP) + 0.0091 Fatty acid-ACP (Iso-C14:0ACP) + 0.0311 Cyclopropane (19:0) fatty acid + CTP → 2 Glycerol + cardiolipin (BIF-specific) + Phosphate + 36 H+ + Lipoteichoic acid (Bifido-specific) + Dihydroxyacetone phosphate + acyl carrier protein + Compound 17 (BIF-specific glycophospholipid) + UDP + Diphosphate + CMP  (cytosol)
Subsystem: Glycerolipid Metabolism

1. Lumped reaction for: CLPNS2_BIF, PGPPH_BIF, LPAS_BIF, ALCD19, G3PD1, G3POA_BIF, CPD15L_BIF, CPD15S_BIF, AGPATr_BIF, UGALT_BIF, PHCYT_BIF, CDGPT_BIF
   2 phosphatidylglycerol (BIF-specific) + 2 H2O + 17 UDPglucose + 18 UDPgalactose + 16 Glycerol 3-phosphate + 0.4001 Myristoyl-ACP (n-C14:0ACP) + 1.4934 Palmitoyl-ACP (n-C16:0ACP) + 0.6414 Octadecanoyl-ACP (n-C18:0ACP) + 1.9936 cis-octadec-11-enoyl-[acyl-carrier protein] (n-C18:1) + D-Glyceraldehyde + 0.0488 cis-hexadec-9-enoyl-[acyl-carrier protein] (n-C16:1) + 0.0183 Octadecynoyl-ACP (n-C18:2ACP) + 0.0091 Fatty acid-ACP (Iso-C14:0ACP) + 0.0311 Cyclopropane (19:0) fatty acid + CTP → 2 Glycerol + cardiolipin (BIF-specific) + Phosphate + 36 H+ + Lipoteichoic acid (Bifido-specific) + Dihydroxyacetone phosphate + acyl carrier protein + Compound 17 (BIF-specific glycophospholipid) + UDP + Diphosphate + CMP  (cytosol)
Subsystem: Glycerophospholipid Metabolism

1. Lumped reaction for: Pseudo_Group_16, SERD_L, GLYALDDr, HSDx, Pseudo_Group_17, GLYCK, THRAr, THRAL, Pseudo_Group_18
   3 ATP + L-Aspartate + Nicotinamide adenine dinucleotide phosphate + L-Serine + 3 H2O + 3 Nicotinamide adenine dinucleotide + D-Glyceraldehyde + 2 L-Homoserine + Acetaldehyde + Glycine + L-Glutamate → 3 ADP + 2 4-Phospho-L-aspartate + Phosphate + 7 H+ + Nicotinamide adenine dinucleotide phosphate - reduced + 2 Ammonium + 2 Pyruvate + 3 Nicotinamide adenine dinucleotide - reduced + 2 L-Threonine + 2-Oxoglutarate  (cytosol)
Subsystem: Glycine, serine threonine Metabolism

1. Lumped reaction for: GLDBRAN2, GLCP2, Pseudo_Group_40, GLCP, GLBRAN2
   branching glycogen + 2 Phosphate + ATP → D-Glucose 1-phosphate + Diphosphate + ADP  (cytosol)
Subsystem: Glycogen Metabolism

1. Lumped reaction for: GLDBRAN2, GLCP2, Pseudo_Group_40, GLCP, GLBRAN2
   branching glycogen + 2 Phosphate + ATP → D-Glucose 1-phosphate + Diphosphate + ADP  (cytosol)
2. Lumped reaction for: Pseudo_Group_1, SUCPHOS
   Maltose [extracellular] + ATP [cytosol] + 2 H2O [cytosol] + Sucrose [cytosol] → ADP [cytosol] + H+ [cytosol] + 2 alpha-D-Glucose [cytosol] + D-Fructose [cytosol] + D-Glucose 1-phosphate [cytosol]
Subsystem: Starch sucrose Metabolism

1. Lumped reaction for: Pseudo_Group_19, HISTRS
   L-Glutamine + 3 H2O + 2 Nicotinamide adenine dinucleotide + 2 ATP + 5-Phospho-alpha-D-ribose 1-diphosphate + tRNA(His) → 5 H+ + 5-Amino-1-(5-Phospho-D-ribosyl)imidazole-4-carboxamide + 2 Nicotinamide adenine dinucleotide - reduced + 3 Diphosphate + 2-Oxoglutarate + Phosphate + AMP + L-Histidyl-tRNA(His)  (cytosol)
Subsystem: Histidine Metabolism

1. Lumped reaction for: LYSTRS, Pseudo_Group_20
   ATP + tRNA(Lys) + H+ + Nicotinamide adenine dinucleotide phosphate - reduced + 2-Oxoglutarate + 2 N-Succinyl-LL-2,6-diaminoheptanedioate + Pyruvate + L-Aspartate 4-semialdehyde + Succinyl-CoA → AMP + Diphosphate + L-Lysine-tRNA (Lys) + Nicotinamide adenine dinucleotide phosphate + L-Glutamate + 2 N-Succinyl-2-L-amino-6-oxoheptanedioate + CO2 + Succinate + Coenzyme A  (cytosol)
Subsystem: Lysine Biosynthesis

1. Lumped reaction for: LYSTRS, Pseudo_Group_20
   ATP + tRNA(Lys) + H+ + Nicotinamide adenine dinucleotide phosphate - reduced + 2-Oxoglutarate + 2 N-Succinyl-LL-2,6-diaminoheptanedioate + Pyruvate + L-Aspartate 4-semialdehyde + Succinyl-CoA → AMP + Diphosphate + L-Lysine-tRNA (Lys) + Nicotinamide adenine dinucleotide phosphate + L-Glutamate + 2 N-Succinyl-2-L-amino-6-oxoheptanedioate + CO2 + Succinate + Coenzyme A  (cytosol)
Subsystem: Threonine Lysine Metabolism

1. Lumped reaction for: CYSTL, CGS, SHSL2r, Pseudo_Group_22, AhCi, METAT, Pseudo_Group_6, Pseudo_Group_4, GHMT2, Pseudo_Group_21, HSST
   3 H2O [cytosol] + L-Cysteine [cytosol] + O-Succinyl-L-homoserine [cytosol] + Hydrogen sulfide [cytosol] + 2 S-Adenosyl-L-homocysteine [cytosol] + 2 ATP [cytosol] + Reduced thioredoxin [cytosol] + L-Methionine Sulfoxide [extracellular] + Methanethiol [extracellular] + L-Serine [cytosol] + 5,6,7,8-Tetrahydrofolate [cytosol] + 2 L-Glutamate [cytosol] + Nicotinamide adenine dinucleotide phosphate - reduced [cytosol] + L-Homoserine [cytosol] + Succinyl-CoA [cytosol] → 2 Ammonium [cytosol] + Pyruvate [cytosol] + 3 L-Homocysteine [cytosol] + 2 H+ [cytosol] + 2 Succinate [cytosol] + Adenine [cytosol] + Adenosine [cytosol] + 2 Phosphate [cytosol] + Diphosphate [cytosol] + S-Adenosyl-L-methionine [cytosol] + Oxidized thioredoxin [cytosol] + ADP [cytosol] + 2 Methanethiol [cytosol] + 2-Oxobutanoate [cytosol] + Glycine [cytosol] + Nicotinamide adenine dinucleotide phosphate [cytosol] + Coenzyme A [cytosol]
Subsystem: Methionine Metabolism

1. Lumped reaction for: Pseudo_Group_49, NNAT, NADTRHD, NADS1, NAPRT, Pseudo_Group_7, Pseudo_Group_8, Pseudo_Group_48
   H2O [cytosol] + Nicotinamide adenine dinucleotide [cytosol] + 6 ATP [cytosol] + Nicotinamide adenine dinucleotide phosphate - reduced [cytosol] + 2 5-Phospho-alpha-D-ribose 1-diphosphate [cytosol] + Pantethine [extracellular] + H+ [extracellular] + Nicotinamide [extracellular] + L-Aspartate [cytosol] + Fumarate [cytosol] + Dihydroxyacetone phosphate [cytosol] → 2 H+ [cytosol] + 2 AMP [cytosol] + Ammonium [cytosol] + 2 Nicotinate D-ribonucleotide [cytosol] + 5 Diphosphate [cytosol] + 2 Nicotinamide adenine dinucleotide phosphate [cytosol] + Pantetheine [cytosol] + 3 ADP [cytosol] + Coenzyme A [cytosol] + Succinate [cytosol] + Phosphate [cytosol] + CO2 [cytosol]
Subsystem: Nicotinate and Nicotinamide Metabolism

1. Lumped reaction for: Pseudo_Group_49, NNAT, NADTRHD, NADS1, NAPRT, Pseudo_Group_7, Pseudo_Group_8, Pseudo_Group_48
   H2O [cytosol] + Nicotinamide adenine dinucleotide [cytosol] + 6 ATP [cytosol] + Nicotinamide adenine dinucleotide phosphate - reduced [cytosol] + 2 5-Phospho-alpha-D-ribose 1-diphosphate [cytosol] + Pantethine [extracellular] + H+ [extracellular] + Nicotinamide [extracellular] + L-Aspartate [cytosol] + Fumarate [cytosol] + Dihydroxyacetone phosphate [cytosol] → 2 H+ [cytosol] + 2 AMP [cytosol] + Ammonium [cytosol] + 2 Nicotinate D-ribonucleotide [cytosol] + 5 Diphosphate [cytosol] + 2 Nicotinamide adenine dinucleotide phosphate [cytosol] + Pantetheine [cytosol] + 3 ADP [cytosol] + Coenzyme A [cytosol] + Succinate [cytosol] + Phosphate [cytosol] + CO2 [cytosol]
Subsystem: Nicotinate and nicotinamide Metabolism

1. Lumped reaction for: Pseudo_Group_49, NNAT, NADTRHD, NADS1, NAPRT, Pseudo_Group_7, Pseudo_Group_8, Pseudo_Group_48
   H2O [cytosol] + Nicotinamide adenine dinucleotide [cytosol] + 6 ATP [cytosol] + Nicotinamide adenine dinucleotide phosphate - reduced [cytosol] + 2 5-Phospho-alpha-D-ribose 1-diphosphate [cytosol] + Pantethine [extracellular] + H+ [extracellular] + Nicotinamide [extracellular] + L-Aspartate [cytosol] + Fumarate [cytosol] + Dihydroxyacetone phosphate [cytosol] → 2 H+ [cytosol] + 2 AMP [cytosol] + Ammonium [cytosol] + 2 Nicotinate D-ribonucleotide [cytosol] + 5 Diphosphate [cytosol] + 2 Nicotinamide adenine dinucleotide phosphate [cytosol] + Pantetheine [cytosol] + 3 ADP [cytosol] + Coenzyme A [cytosol] + Succinate [cytosol] + Phosphate [cytosol] + CO2 [cytosol]
Subsystem: Pantothenate and CoA biosynthesis

1. Lumped reaction for: DCTPD, Pseudo_Group_57, NTD7, XPPT, ADA, Pseudo_Group_55, NTD9, HXPRT, NTD11, DUTPDP, RNDR1, NTPP8, GK1, Pseudo_Group_56, Pseudo_Group_58, ADPT, ADK1, RNTR2, ADNUC, INSH, UPPRTr, DADK, Pseudo_Group_54, NTPP4, DTMPK, TMDS
   15 H2O + dCTP + AMP + Adenosine + 5 5-Phospho-alpha-D-ribose 1-diphosphate + GMP + dUMP + 3 Reduced thioredoxin + UTP + 5 ATP + GTP + dAMP + UDP + CTP + 5,10-Methylenetetrahydrofolate → 3 Ammonium + UMP + 6 Phosphate + 6 D-Ribose + Uracil + 8 Diphosphate + Inosine + 5 ADP + 3 Oxidized thioredoxin + 2 dADP + GDP + dGTP + 2 dUDP + dTDP + 7,8-Dihydrofolate  (cytosol)
Subsystem: Nucleotide Salvage Pathway

1. Lumped reaction for: NTPP5, GK2, Pseudo_Group_59, NTP1, RNTR1, PPK2, NTPP2, GPPT, NTP2, NTPP7, NTPP6, NTP3, Pseudo_Group_60, NTPTP2
   9 H2O + 2 dATP + 9 ATP + 2 L-Aspartate + 2 L-Glutamine + 5-Phospho-alpha-D-ribose 1-diphosphate + Formate + Glycine + CO2 + Reduced thioredoxin + 3 GTP + Phosphoenolpyruvate + dTTP + IMP → 15 H+ + 4 Diphosphate + dAMP + 2 GDP + 2 dADP + 7 ADP + 9 Phosphate + 2 L-Glutamate + 2 Fumarate + 5-Amino-1-(5-Phospho-D-ribosyl)imidazole-4-carboxamide + Oxidized thioredoxin + 2 Inorganic triphosphate + Pyruvate + dTMP + 2 AMP + Guanosine  (cytosol)
2. Lumped reaction for: DCTPD, Pseudo_Group_57, NTD7, XPPT, ADA, Pseudo_Group_55, NTD9, HXPRT, NTD11, DUTPDP, RNDR1, NTPP8, GK1, Pseudo_Group_56, Pseudo_Group_58, ADPT, ADK1, RNTR2, ADNUC, INSH, UPPRTr, DADK, Pseudo_Group_54, NTPP4, DTMPK, TMDS
   15 H2O + dCTP + AMP + Adenosine + 5 5-Phospho-alpha-D-ribose 1-diphosphate + GMP + dUMP + 3 Reduced thioredoxin + UTP + 5 ATP + GTP + dAMP + UDP + CTP + 5,10-Methylenetetrahydrofolate → 3 Ammonium + UMP + 6 Phosphate + 6 D-Ribose + Uracil + 8 Diphosphate + Inosine + 5 ADP + 3 Oxidized thioredoxin + 2 dADP + GDP + dGTP + 2 dUDP + dTDP + 7,8-Dihydrofolate  (cytosol)
Subsystem: Purine Metabolism

1. Lumped reaction for: DCTPD, Pseudo_Group_57, NTD7, XPPT, ADA, Pseudo_Group_55, NTD9, HXPRT, NTD11, DUTPDP, RNDR1, NTPP8, GK1, Pseudo_Group_56, Pseudo_Group_58, ADPT, ADK1, RNTR2, ADNUC, INSH, UPPRTr, DADK, Pseudo_Group_54, NTPP4, DTMPK, TMDS
   15 H2O + dCTP + AMP + Adenosine + 5 5-Phospho-alpha-D-ribose 1-diphosphate + GMP + dUMP + 3 Reduced thioredoxin + UTP + 5 ATP + GTP + dAMP + UDP + CTP + 5,10-Methylenetetrahydrofolate → 3 Ammonium + UMP + 6 Phosphate + 6 D-Ribose + Uracil + 8 Diphosphate + Inosine + 5 ADP + 3 Oxidized thioredoxin + 2 dADP + GDP + dGTP + 2 dUDP + dTDP + 7,8-Dihydrofolate  (cytosol)
2. Lumped reaction for: DCTPD2, RNTR4, URIDK1r, DTPPT, CTPS1, RNTR3, UPPT
   H+ + CTP + 2 Reduced thioredoxin + 2 ATP + UMP + 2 Phosphoenolpyruvate + dTDP → H2O + 2 Oxidized thioredoxin + dUTP + 2 ADP + 2 Pyruvate + dTTP + Phosphate + dCTP  (cytosol)
Subsystem: Pyrimidine Metabolism

1. Lumped reaction for: Pseudo_Group_53, MTHFR2, MTHFR3, FTHFL
   3 5,10-Methylenetetrahydrofolate + H2O + 3 H+ + Nicotinamide adenine dinucleotide - reduced + ATP + 5,6,7,8-Tetrahydrofolate + Formate → 2 10-Formyltetrahydrofolate + Nicotinamide adenine dinucleotide + 2 5-Methyltetrahydrofolate + ADP + Phosphate  (cytosol)
Subsystem: One Carbon Pool by Folate

1. Lumped reaction for: PPA2, HCO3E
   2 H2O + Inorganic triphosphate + CO2 → 2 H+ + Phosphate + Diphosphate + Bicarbonate  (cytosol)
Subsystem: Other

1. Lumped reaction for: TRDR, Pseudo_Group_12
   H+ [cytosol] + Nicotinamide adenine dinucleotide phosphate - reduced [cytosol] + Hydrogen peroxide [extracellular] → Nicotinamide adenine dinucleotide phosphate [cytosol] + 2 H2O [cytosol]
Subsystem: Oxidative Phosphorylation

1. Lumped reaction for: Pseudo_Group_25, ANS2
   Phosphoenolpyruvate + D-Erythrose 4-phosphate + Nicotinamide adenine dinucleotide phosphate - reduced + Ammonium + chorismate → 2 Phosphate + Nicotinamide adenine dinucleotide phosphate + Shikimate + H2O + Pyruvate + Anthranilate  (cytosol)
Subsystem: Phenylalanine, tyrosine tryptophan biosynthesis

1. Lumped reaction for: Pseudo_Group_25, ANS2
   Phosphoenolpyruvate + D-Erythrose 4-phosphate + Nicotinamide adenine dinucleotide phosphate - reduced + Ammonium + chorismate → 2 Phosphate + Nicotinamide adenine dinucleotide phosphate + Shikimate + H2O + Pyruvate + Anthranilate  (cytosol)
2. Lumped reaction for: PHETRS, Pseudo_Group_24, Pseudo_Group_26, TRPTRS, Pseudo_Group_23
   3 ATP + L-Phenylalanine + tRNA(Phe) + Phosphoenolpyruvate + Shikimate + 5-Phospho-alpha-D-ribose 1-diphosphate + Anthranilate + tRNA(Trp) + L-Tryptophan + Nicotinamide adenine dinucleotide + Prephenate + 2-Oxoglutarate + L-Tyrosine → 2 AMP + 3 Diphosphate + L-Phenylalanyl-tRNA(Phe) + 2 Phosphate + chorismate + ADP + H2O + 2 CO2 + C'-(3-Indolyl)-glycerol 3-phosphate + L-Tryptophanyl-tRNA(Trp) + Nicotinamide adenine dinucleotide - reduced + 2 3-(4-Hydroxyphenyl)pyruvate + L-Glutamate  (cytosol)
Subsystem: Tyrosine, Tryptophan, Phenylalanine Biosynthesis

1. Lumped reaction for: MECDPS, UDCPDPS, DMPPS, IPDPS, DMATT, GRTT, DXPS, CDPMEK, DXPRIi, MECDPDH2, MEPCT
   9 Isopentenyl diphosphate + 4 H+ + 3 Nicotinamide adenine dinucleotide - reduced + 1-hydroxy-2-methyl-2-(E)-butenyl 4-diphosphate + Pyruvate + Glyceraldehyde 3-phosphate + ATP + Nicotinamide adenine dinucleotide phosphate - reduced + CTP → CMP + 11 Diphosphate + Undecaprenyl diphosphate + 3 H2O + 3 Nicotinamide adenine dinucleotide + CO2 + ADP + Nicotinamide adenine dinucleotide phosphate  (cytosol)
Subsystem: Terpenoid Biosynthesis

1. Lumped reaction for: METTRS, GLYTRS, THRTRS, ASPTRS, GLUTRS, SERTRS
   6 ATP + L-Methionine + tRNA(Met) + Glycine + tRNA(Gly) + L-Threonine + tRNA(Thr) + L-Aspartate + tRNA(Asp) + L-Glutamate + tRNA (Glu) + L-Serine + tRNA(Ser) → 6 AMP + 6 Diphosphate + L-Methionyl-tRNA (Met) + Glycyl-tRNA(Gly) + L-Threonyl-tRNA(Thr) + L-Aspartyl-tRNA(Asp) + L-Glutamyl-tRNA(Glu) + L-Seryl-tRNA(Ser)  (cytosol)
Subsystem: tRNA Charging

1. Lumped reaction for: LEUTRS, Pseudo_Group_31, ILETRS, VALTRS
   3 ATP + L-Leucine + tRNA(Leu) + Nicotinamide adenine dinucleotide phosphate + 2 (R)-2,3-Dihydroxy-3-methylbutanoate + 2 Pyruvate + L-Isoleucine + tRNA(Ile) + L-Valine + tRNA(Val) → 3 AMP + 3 Diphosphate + L-Leucyl-tRNA(Leu) + Nicotinamide adenine dinucleotide phosphate - reduced + 2 (S)-2-Acetolactate + CO2 + H2O + 3-Methyl-2-oxobutanoate + L-Isoleucyl-tRNA(Ile) + L-Valyl-tRNA(Val)  (cytosol)
2. Lumped reaction for: Pseudo_Group_30, Pseudo_Group_29
   Nicotinamide adenine dinucleotide + 2 3-Carboxy-2-hydroxy-4-methylpentanoate + H+ + Acetyl-CoA + 3-Methyl-2-oxobutanoate + 2 2-Oxoglutarate + L-Leucine + Nicotinamide adenine dinucleotide phosphate - reduced + L-Isoleucine + Pyruvate + 2-Oxobutanoate → Nicotinamide adenine dinucleotide - reduced + 2 CO2 + 2 4-Methyl-2-oxopentanoate + Coenzyme A + 2 3-Carboxy-3-hydroxy-4-methylpentanoate + 2 L-Glutamate + Nicotinamide adenine dinucleotide phosphate + 2 (S)-3-Methyl-2-oxopentanoate  (cytosol)
Subsystem: Valine, Leucine, Isoleucine Biosynthesis

1. Lumped reaction for: Pseudo_Group_30, Pseudo_Group_29
   Nicotinamide adenine dinucleotide + 2 3-Carboxy-2-hydroxy-4-methylpentanoate + H+ + Acetyl-CoA + 3-Methyl-2-oxobutanoate + 2 2-Oxoglutarate + L-Leucine + Nicotinamide adenine dinucleotide phosphate - reduced + L-Isoleucine + Pyruvate + 2-Oxobutanoate → Nicotinamide adenine dinucleotide - reduced + 2 CO2 + 2 4-Methyl-2-oxopentanoate + Coenzyme A + 2 3-Carboxy-3-hydroxy-4-methylpentanoate + 2 L-Glutamate + Nicotinamide adenine dinucleotide phosphate + 2 (S)-3-Methyl-2-oxopentanoate  (cytosol)
Subsystem: Valine, leucine isoleucine degradationValine, leucine isoleucine biosynthesis

1. Lumped reaction for: Pseudo_Group_50, PLPS
   ATP + L-Glutamine + Glyceraldehyde 3-phosphate + alpha-D-Ribose 5-phosphate → 2 H2O + 2 Phosphate + ADP + 2 H+ + L-Glutamate + Pyridoxal 5'-phosphate  (cytosol)
Subsystem: Vitamine B6 Metabolism